A KEGG organism pathway
Organism: Desulfobaculum bizertense (Prokaryotes > Bacteria > Thermodesulfobacteriota > Desulfobaculum) (part 4 of 5)
Genes are placed on KEGG's reference pathway by orthology. The organism may not use every step.

Reaction sequence 70 (genes listed for only part of it)
3. From the substrate of step 1: UDP-N-acetyl-alpha-D-glucosamine <=> UDP-N-acetyl-D-galactosamine. Reaction R00418. No gene is listed for this step.
4. UDP-N-acetyl-D-galactosamine <=> UDP-N-acetyl-D-galactosaminuronic acid. UDP-N-acetyl-D-galactosamine + 2 NAD+ + H2O <=> UDP-N-acetyl-D-galactosaminuronic acid + 2 NADH + 2 H+ (R06894, EC 1.1.1.-). Catalysed by UDP-N-acetyl-D-glucosamine/UDP-N-acetyl-D-galactosamine dehydrogenase: LWC08_10910.

Further reactions
- 4-Hydroxy-2-oxopentanoate <=> Pyruvate + Acetaldehyde. Acetaldehyde + Pyruvate <=> 4-Hydroxy-2-oxopentanoate (R00750, EC 4.1.3.39). Catalysed by 4-hydroxy 2-oxovalerate aldolase: LWC08_15175, LWC08_15400.
- Acetaldehyde <=> Acetyl-CoA. Acetaldehyde + CoA + NAD+ <=> Acetyl-CoA + NADH + H+ (R00228, EC 1.2.1.10). Catalysed by acetaldehyde dehydrogenase (acetylating): LWC08_03600.
- 2-Oxoglutarate <=> L-Glutamate. L-Glutamate + NADP+ + H2O <=> 2-Oxoglutarate + Ammonia + NADPH + H+ (R00248, EC 1.4.1.13). Catalysed by glutamate synthase (NADPH) large chain: LWC08_04850; glutamate synthase (NADPH) small chain: LWC08_02680, gltA (LWC08_07030), LWC08_08600.
- 5'-Methylthioadenosine <=> S-Methyl-5-thio-D-ribose 1-phosphate. 5'-Methylthioadenosine + Orthophosphate <=> Adenine + S-Methyl-5-thio-D-ribose 1-phosphate (R01402, EC 2.4.2.28). Catalysed by purine-nucleoside/S-methyl-5'-thioadenosine phosphorylase / adenosine deaminase: LWC08_07275.
- S-Methyl-5-thio-D-ribose 1-phosphate <=> S-Methyl-5-thio-D-ribulose 1-phosphate (R04420, EC 5.3.1.23). Catalysed by methylthioribose-1-phosphate isomerase: mtnA (LWC08_05545).
- trans-Anhydromevalonate 5-phosphate <=> Isopentenyl phosphate. trans-Anhydromevalonate 5-phosphate <=> Isopentenyl phosphate + CO2 (R12895, EC 4.1.1.126). Catalysed by flavin prenyltransferase: LWC08_01110.
- Hydroxypyruvate <=> D-Glycerate. D-Glycerate + NAD+ <=> Hydroxypyruvate + NADH + H+ (R01388, EC 1.1.1.29). Catalysed by glycerate dehydrogenase: LWC08_13090.
- L-Glutamate <=> L-Glutamyl-tRNA(Glu). tRNA(Glu) + L-Glutamate + ATP <=> L-Glutamyl-tRNA(Glu) + Diphosphate + AMP (R05578, EC 6.1.1.17). Catalysed by glutamyl-tRNA synthetase: gluQRS (LWC08_09580), gltX (LWC08_13300).
- Glycolate + Oxygen <=> Glyoxylate + Hydrogen peroxide (R00475, EC 1.1.3.15). Catalysed by glycolate dehydrogenase FAD-linked subunit: LWC08_14355, LWC08_14500; glycolate dehydrogenase iron-sulfur subunit: LWC08_14360.
- D-Ribulose 1-phosphate <=> Glycerone phosphate. D-Ribulose 1-phosphate <=> Glycerone phosphate + Glycolaldehyde (R12696, EC 4.1.2.17). Catalysed by L-fuculose-phosphate aldolase: tsaA (LWC08_13340).
- Demethylmenaquinol <=> Menaquinol. Demethylmenaquinol + S-Adenosyl-L-methionine <=> Menaquinol + S-Adenosyl-L-homocysteine (R09736, EC 2.1.1.163). Catalysed by demethylmenaquinone methyltransferase / 2-methoxy-6-polyprenyl-1,4-benzoquinol methylase: LWC08_10900.
- 4-Hydroxybenzoate + all-trans-Polyprenyl diphosphate <=> 4-Hydroxy-3-polyprenylbenzoate. all-trans-Polyprenyl diphosphate + 4-Hydroxybenzoate <=> 4-Hydroxy-3-polyprenylbenzoate + Diphosphate (R05000, EC 2.5.1.39). Catalysed by 4-hydroxybenzoate polyprenyltransferase: ubiA (LWC08_10950).
- 4-Hydroxy-3-polyprenylbenzoate <=> 2-Polyprenylphenol. 2-Polyprenylphenol + CO2 <=> 4-Hydroxy-3-polyprenylbenzoate (R04985, EC 4.1.1.98). Catalysed by 4-hydroxy-3-polyprenylbenzoate decarboxylase: LWC08_06900; flavin prenyltransferase: LWC08_01110.
- 2-Methoxy-6-all-trans-polyprenyl-1,4-benzoquinol <=> 5-Methoxy-2-methyl-3-(all-trans-polyprenyl)benzene-1,4-diol. S-Adenosyl-L-methionine + 2-Methoxy-6-all-trans-polyprenyl-1,4-benzoquinol <=> S-Adenosyl-L-homocysteine + 5-Methoxy-2-methyl-3-(all-trans-polyprenyl)benzene-1,4-diol (R09737, EC 2.1.1.201). Catalysed by demethylmenaquinone methyltransferase / 2-methoxy-6-polyprenyl-1,4-benzoquinol methylase: LWC08_10900.
- L-Leucine <=> 4-Methyl-2-oxopentanoate. L-Leucine + 2-Oxoglutarate <=> 4-Methyl-2-oxopentanoate + L-Glutamate (R01090, EC 2.6.1.42). Catalysed by branched-chain amino acid aminotransferase: LWC08_00995, LWC08_05535.
- Oxaloacetate <=> L-Aspartate. L-Aspartate + 2-Oxoglutarate <=> Oxaloacetate + L-Glutamate (R00355, EC 2.6.1.1). Catalysed by aspartate aminotransferase: LWC08_11390; aspartate aminotransferase: LWC08_14725.
- CO2 <=> Formylmethanofuran. Formylmethanofuran + 2 Oxidized ferredoxin + H2O <=> Methanofuran + 2 Reduced ferredoxin + CO2 + 2 H+ (R03015, EC 1.2.7.12). Catalysed by formylmethanofuran dehydrogenase subunit E: LWC08_08265.
- Coenzyme M 7-mercaptoheptanoylthreonine-phosphate heterodisulfide <=> Coenzyme B + Coenzyme M. Coenzyme B + Coenzyme M + 2 Oxidized ferredoxin <=> Coenzyme M 7-mercaptoheptanoylthreonine-phosphate heterodisulfide + 2 Reduced ferredoxin + 2 H+ (R11931, EC 1.8.7.3). Catalysed by heterodisulfide reductase subunit A2: LWC08_06300; heterodisulfide reductase subunit B2: LWC08_06295; heterodisulfide reductase subunit C2: LWC08_06290.
- Coenzyme M 7-mercaptoheptanoylthreonine-phosphate heterodisulfide <=> Coenzyme B + Coenzyme M. Coenzyme B + Coenzyme M + 2 Coenzyme F420 + 2 Reduced ferredoxin + 2 H+ <=> Coenzyme M 7-mercaptoheptanoylthreonine-phosphate heterodisulfide + 2 Reduced coenzyme F420 + 2 Oxidized ferredoxin (R11928, EC 1.8.98.4). Catalysed by heterodisulfide reductase subunit A2: LWC08_06300; heterodisulfide reductase subunit B2: LWC08_06295; heterodisulfide reductase subunit C2: LWC08_06290.
- Coenzyme M 7-mercaptoheptanoylthreonine-phosphate heterodisulfide <=> Coenzyme B + Coenzyme M. Coenzyme B + Coenzyme M + 2 Reduced ferredoxin + 2 H+ <=> Coenzyme M 7-mercaptoheptanoylthreonine-phosphate heterodisulfide + 2 Oxidized ferredoxin + 2 Hydrogen (R11943, EC 1.8.98.5). Catalysed by heterodisulfide reductase subunit A2: LWC08_06300; heterodisulfide reductase subunit B2: LWC08_06295; heterodisulfide reductase subunit C2: LWC08_06290.
- Coenzyme M 7-mercaptoheptanoylthreonine-phosphate heterodisulfide <=> Coenzyme B + Coenzyme M. Coenzyme B + Coenzyme M + 2 Reduced ferredoxin + 2 CO2 + 2 H+ <=> Coenzyme M 7-mercaptoheptanoylthreonine-phosphate heterodisulfide + 2 Oxidized ferredoxin + 2 Formate (R11944, EC 1.8.98.6). Catalysed by heterodisulfide reductase subunit A2: LWC08_06300; heterodisulfide reductase subunit B2: LWC08_06295; heterodisulfide reductase subunit C2: LWC08_06290.
- Anthraniloyl-CoA <=> 2-Methylquinolin-4-ol. Anthraniloyl-CoA + 2 Malonyl-CoA <=> 2-Methylquinolin-4-ol + 3 CO2 + 3 CoA (R12049, EC 2.3.1.-). Catalysed by acyl carrier protein: acpP (LWC08_13265).
- Indoleglycerol phosphate <=> Indole. Indoleglycerol phosphate <=> Indole + D-Glyceraldehyde 3-phosphate (R02340, EC 4.2.1.20). Catalysed by tryptophan synthase alpha chain: trpA; tryptophan synthase beta chain: trpB.
- D-4'-Phosphopantothenate <=> (R)-4'-Phosphopantothenoyl-L-cysteine. CTP + D-4'-Phosphopantothenate + L-Cysteine <=> CMP + Diphosphate + (R)-4'-Phosphopantothenoyl-L-cysteine (R04231, EC 6.3.2.5). Catalysed by phosphopantothenoylcysteine decarboxylase / phosphopantothenate---cysteine ligase: coaBC (LWC08_11660).
- (R)-4'-Phosphopantothenoyl-L-cysteine <=> Pantetheine 4'-phosphate. (R)-4'-Phosphopantothenoyl-L-cysteine <=> Pantetheine 4'-phosphate + CO2 (R03269, EC 4.1.1.36). Catalysed by phosphopantothenoylcysteine decarboxylase / phosphopantothenate---cysteine ligase: coaBC.
- Pantetheine 4'-phosphate <=> Dephospho-CoA. ATP + Pantetheine 4'-phosphate <=> Diphosphate + Dephospho-CoA (R03035, EC 2.7.7.3). Catalysed by pantetheine-phosphate adenylyltransferase: coaD (LWC08_03295).
- Hydroxylamine <=> Nitrite. Hydroxylamine + H2O + 4 Ferricytochrome c <=> Nitrite + 4 Ferrocytochrome c + 5 H+ (R10164, EC 1.7.2.6). Catalysed by hydroxylamine dehydrogenase: LWC08_15290.
- 7,8-Dihydroneopterin 3'-triphosphate <=> 6-Carboxy-5,6,7,8-tetrahydropterin. 7,8-Dihydroneopterin 3'-triphosphate + H2O <=> 6-Carboxy-5,6,7,8-tetrahydropterin + Acetaldehyde + Triphosphate (R09959, EC 4.1.2.50). Catalysed by 6-pyruvoyltetrahydropterin/6-carboxytetrahydropterin synthase: queD (LWC08_09550).
- Acetate <=> Acetyl-CoA. ATP + Acetate + CoA <=> AMP + Diphosphate + Acetyl-CoA (R00235, EC 6.2.1.1). Catalysed by acetyl-CoA synthetase: acs (LWC08_11600), LWC08_13105.
- CO2 <=> CO. CO + H2O + 2 Oxidized ferredoxin <=> CO2 + 2 Reduced ferredoxin + 2 H+ (R07157, EC 1.2.7.4). Catalysed by anaerobic carbon-monoxide dehydrogenase iron sulfur subunit: LWC08_02395, LWC08_09560; anaerobic carbon-monoxide dehydrogenase catalytic subunit: cooS (LWC08_02100), cooS (LWC08_04395).
- CO2 <=> Formate. CO2 + Hydrogen <=> Formate (R12754, EC 1.17.98.5, 1.17.98.-). Catalysed by iron hydrogenase HydA2: LWC08_15330.
- 5,10-Methylenetetrahydrofolate <=> 5-Methyltetrahydrofolate. 5-Methyltetrahydrofolate + NAD+ <=> 5,10-Methylenetetrahydrofolate + NADH + H+ (R07168, EC 1.5.1.54). Catalysed by methylenetetrahydrofolate reductase (NADH): metF (LWC08_00985); methionine synthase / methylenetetrahydrofolate reductase (NADH): LWC08_00680.
- O-Phospho-4-hydroxy-L-threonine <=> 2-Amino-3-oxo-4-phosphonooxybutyrate. O-Phospho-4-hydroxy-L-threonine + NAD+ <=> 2-Amino-3-oxo-4-phosphonooxybutyrate + NADH + H+ (R05681, EC 1.1.1.262). Catalysed by 4-hydroxythreonine-4-phosphate dehydrogenase: pdxA (LWC08_05975).
- 2-Amino-3-oxo-4-phosphonooxybutyrate <=> 3-Amino-2-oxopropyl phosphate. 2-Amino-3-oxo-4-phosphonooxybutyrate <=> 3-Amino-2-oxopropyl phosphate + CO2 (R07406, EC 1.1.1.262). Catalysed by 4-hydroxythreonine-4-phosphate dehydrogenase: pdxA.
- 3-Amino-2-oxopropyl phosphate <=> Pyridoxine phosphate. 3-Amino-2-oxopropyl phosphate + 1-Deoxy-D-xylulose 5-phosphate <=> Pyridoxine phosphate + Orthophosphate + 2 H2O (R05838, EC 2.6.99.2). Catalysed by pyridoxine 5-phosphate synthase: LWC08_04260.
- Thiamin monophosphate <=> Thiamine. Thiamin monophosphate + H2O <=> Thiamine + Orthophosphate (R02135, EC 3.1.3.1, 3.1.3.100). Catalysed by alkaline phosphatase: LWC08_07455; ribosome biogenesis GTPase / thiamine phosphate phosphatase: rsgA (LWC08_10185).
- 5,6-Dihydrouracil <=> 3-Ureidopropionate. 5,6-Dihydrouracil + H2O <=> 3-Ureidopropionate (R02269, EC 3.5.2.2). Catalysed by dihydropyrimidinase: hydA (LWC08_13675).
- (R)-5,6-Dihydrothymine <=> (R)-3-Ureidoisobutyrate. (R)-5,6-Dihydrothymine + H2O <=> (R)-3-Ureidoisobutyrate (R03055, EC 3.5.2.2). Catalysed by dihydropyrimidinase: hydA.
- L-Histidine <=> Urocanate. L-Histidine <=> Urocanate + Ammonia (R01168, EC 4.3.1.3). Catalysed by histidine ammonia-lyase: LWC08_01870.
- 7,8-Dihydroneopterin 3'-triphosphate <=> 6-Pyruvoyltetrahydropterin. 7,8-Dihydroneopterin 3'-triphosphate <=> 6-Pyruvoyltetrahydropterin + Triphosphate (R04286, EC 4.2.3.12). Catalysed by 6-pyruvoyltetrahydropterin/6-carboxytetrahydropterin synthase: queD.
- Ammonia <=> L-Glutamine. ATP + L-Glutamate + Ammonia <=> ADP + Orthophosphate + L-Glutamine (R00253, EC 6.3.1.2). Catalysed by glutamine synthetase: LWC08_11905.
- D-Glyceraldehyde <=> D-Glycerate. D-Glyceraldehyde + H2O + Oxidized ferredoxin <=> D-Glycerate + H+ + Reduced ferredoxin (R08571, EC 1.2.7.5). Catalysed by aldehyde:ferredoxin oxidoreductase: LWC08_09565, LWC08_12475, LWC08_13555, LWC08_13850.
- O-Phospho-L-homoserine <=> L-Threonine. O-Phospho-L-homoserine + H2O <=> L-Threonine + Orthophosphate (R01466, EC 4.2.3.1). Catalysed by threonine synthase: thrC (LWC08_05750).
- Pantothenate <=> D-4'-Phosphopantothenate. ATP + Pantothenate <=> ADP + D-4'-Phosphopantothenate (R03018, EC 2.7.1.33). Catalysed by type III pantothenate kinase: LWC08_14420.
- GTP <=> (8S)-3',8-Cyclo-7,8-dihydroguanosine 5'-triphosphate. GTP + S-Adenosyl-L-methionine + Reduced acceptor <=> (8S)-3',8-Cyclo-7,8-dihydroguanosine 5'-triphosphate + 5'-Deoxyadenosine + L-Methionine + Acceptor (R09394, EC 4.1.99.22). Catalysed by GTP 3',8-cyclase: moaA (LWC08_07110).
- (8S)-3',8-Cyclo-7,8-dihydroguanosine 5'-triphosphate <=> Precursor Z. (8S)-3',8-Cyclo-7,8-dihydroguanosine 5'-triphosphate + H2O <=> Precursor Z + Diphosphate (R11372, EC 4.6.1.17). Catalysed by cyclic pyranopterin monophosphate synthase: moaC (LWC08_05825).
- Adenylated molybdopterin <=> Molybdoenzyme molybdenum cofactor. Adenylated molybdopterin + Molybdate <=> Molybdoenzyme molybdenum cofactor + AMP + H2O (R09735, EC 2.10.1.1). Catalysed by molybdopterin molybdotransferase: LWC08_12460, LWC08_12465.
- L-Serine <=> Pyruvate. L-Serine <=> Pyruvate + Ammonia (R00220, EC 4.3.1.17). Catalysed by L-serine dehydratase: LWC08_01415, LWC08_09935.
- 8-Amino-7-(carboxyamino)nonanoate <=> Dethiobiotin. 8-Amino-7-(carboxyamino)nonanoate + ATP <=> Dethiobiotin + ADP + Orthophosphate (R12934, EC 6.3.3.3). Catalysed by dethiobiotin synthetase: bioD.
- CDP-4-dehydro-6-deoxy-D-glucose <=> CDP-4-dehydro-3,6-dideoxy-D-glucose. CDP-4-dehydro-3,6-dideoxy-D-glucose + NAD+ + H2O <=> CDP-4-dehydro-6-deoxy-D-glucose + NADH + H+ (R03391, EC 1.17.1.1). Catalysed by CDP-4-dehydro-6-deoxyglucose reductase, E1: rfbH (LWC08_15190).
- CDP-4-dehydro-6-deoxy-D-glucose <=> CDP-4-dehydro-3,6-dideoxy-D-glucose. CDP-4-dehydro-3,6-dideoxy-D-glucose + NADP+ + H2O <=> CDP-4-dehydro-6-deoxy-D-glucose + NADPH + H+ (R03392, EC 1.17.1.1). Catalysed by CDP-4-dehydro-6-deoxyglucose reductase, E1: rfbH.
- 1D-myo-Inositol 3-phosphate <=> myo-Inositol. 1D-myo-Inositol 3-phosphate + H2O <=> myo-Inositol + Orthophosphate (R01187, EC 3.1.3.25). Catalysed by myo-inositol-1(or 4)-monophosphatase: LWC08_04435.
- (S)-Malate <=> Pyruvate + CO2. (S)-Malate + NADP+ <=> Pyruvate + CO2 + NADPH + H+ (R00216, EC 1.1.1.40). Catalysed by malate dehydrogenase (oxaloacetate-decarboxylating)(NADP+): LWC08_01850, LWC08_07225, LWC08_12100.
- Adenylyl sulfate <=> 3'-Phosphoadenylyl sulfate. ATP + Adenylyl sulfate <=> ADP + 3'-Phosphoadenylyl sulfate (R00509, EC 2.7.1.25). Catalysed by adenylylsulfate kinase: LWC08_00715.
- 1-Acyl-sn-glycerol 3-phosphate <=> Phosphatidate. Phosphatidate + CoA <=> 1-Acyl-sn-glycerol 3-phosphate + Acyl-CoA (R02241, EC 2.3.1.51). Catalysed by 1-acyl-sn-glycerol-3-phosphate acyltransferase: LWC08_13810.
- (S)-1-Pyrroline-5-carboxylate <=> L-Proline. L-Proline + NAD+ <=> (S)-1-Pyrroline-5-carboxylate + NADH + H+ (R01248, EC 1.5.1.2). Catalysed by pyrroline-5-carboxylate reductase: proC.
- Prephenate <=> Phenylpyruvate. Prephenate <=> Phenylpyruvate + H2O + CO2 (R01373, EC 4.2.1.51). Catalysed by chorismate mutase / prephenate dehydratase: pheA.
- Phenylpyruvate <=> L-Phenylalanine. L-Phenylalanine + 2-Oxoglutarate <=> Phenylpyruvate + L-Glutamate (R00694, EC 2.6.1.1, 2.6.1.9). Catalysed by aspartate aminotransferase: LWC08_11390; histidinol-phosphate aminotransferase: hisC; aspartate aminotransferase: LWC08_14725.
- L-Arogenate <=> L-Phenylalanine. L-Arogenate <=> L-Phenylalanine + H2O + CO2 (R00691, EC 4.2.1.51). Catalysed by chorismate mutase / prephenate dehydratase: pheA.
- UDP-glucuronate <=> UDP-D-xylose. UDP-glucuronate <=> UDP-D-xylose + CO2 (R01384, EC 4.1.1.35). Catalysed by UDP-glucuronate decarboxylase: LWC08_14670.
- Hexadecanoic acid <=> Palmitoyl-CoA. ATP + Hexadecanoic acid + CoA <=> AMP + Palmitoyl-CoA + Diphosphate (R01280, EC 6.2.1.3). Catalysed by long-chain-fatty-acid---CoA ligase: LWC08_07330.
- Ubiquinone + NADH + H+ => Ubiquinol + NAD+. Ubiquinone + NADH + H+ + 4 H+ <=> Ubiquinol + NAD+ + 4 H+ (R11945, EC 7.1.1.2). Catalysed by NADH-quinone oxidoreductase subunit A: LWC08_08715; NADH-quinone oxidoreductase subunit B: nuoB (LWC08_08710); NADH-quinone oxidoreductase subunit C: LWC08_08705; NADH-quinone oxidoreductase subunit D: LWC08_08700; NADH-quinone oxidoreductase subunit H: nuoH (LWC08_08695); NADH-quinone oxidoreductase subunit I: LWC08_08690; NADH-quinone oxidoreductase subunit J: LWC08_08685; NADH-quinone oxidoreductase subunit K: LWC08_08680; NADH-quinone oxidoreductase subunit M: LWC08_08660; NADH-quinone oxidoreductase subunit N: LWC08_08655.
- D-Ribose 5-phosphate <=> 5-Phospho-alpha-D-ribose 1-diphosphate. ATP + D-Ribose 5-phosphate <=> AMP + 5-Phospho-alpha-D-ribose 1-diphosphate (R01049, EC 2.7.6.1). Catalysed by ribose-phosphate pyrophosphokinase: LWC08_02625.
- ADP + Orthophosphate <=> ATP + H2O. ATP + H2O <=> ADP + Orthophosphate (R00086, EC 3.6.1.15). Catalysed by nucleoside-triphosphatase: LWC08_14190.
- 2-Oxoadipate <=> Glutaryl-CoA. 2-Oxoadipate + CoA + NAD+ <=> Glutaryl-CoA + CO2 + NADH + H+ (R01933, EC 1.2.1.-). Catalysed by dihydrolipoyl dehydrogenase: lpdA.
- Malonyl-[acyl-carrier protein] + Hexadecanoyl-[acp] <=> 3-Oxostearoyl-[acp]. Hexadecanoyl-[acp] + Malonyl-[acyl-carrier protein] <=> 3-Oxostearoyl-[acp] + Acyl-carrier protein + CO2 (R07762, EC 2.3.1.179). Catalysed by 3-oxoacyl-[acyl-carrier-protein] synthase II: fabF.
- 3-Oxostearoyl-[acp] <=> (3R)-3-Hydroxyoctadecanoyl-[acyl-carrier protein]. 3-Oxostearoyl-[acp] + NADPH + H+ <=> (3R)-3-Hydroxyoctadecanoyl-[acyl-carrier protein] + NADP+ (R07763, EC 1.1.1.100). Catalysed by 3-oxoacyl-[acyl-carrier protein] reductase: fabG.
- (3R)-3-Hydroxyoctadecanoyl-[acyl-carrier protein] <=> (2E)-Octadecenoyl-[acp]. (3R)-3-Hydroxyoctadecanoyl-[acyl-carrier protein] <=> (2E)-Octadecenoyl-[acp] + H2O (R07764, EC 2.3.1.-, 4.2.1.-). Catalysed by 3-hydroxyacyl-[acyl-carrier-protein] dehydratase: fabZ.
- (2E)-Octadecenoyl-[acp] <=> Octadecanoyl-[acyl-carrier protein]. (2E)-Octadecenoyl-[acp] + NADH + H+ <=> Octadecanoyl-[acyl-carrier protein] + NAD+ (R07765, EC 1.3.1.9). Catalysed by enoyl-[acyl-carrier protein] reductase I: LWC08_01055.
- Retinol <=> Retinal. Retinol + NAD+ <=> Retinal + NADH + H+ (R02124, EC 1.1.1.1). Catalysed by alcohol dehydrogenase: LWC08_06265.
- CoA <=> Acyl-carrier protein. CoA + Apo-[acyl-carrier protein] <=> Adenosine 3',5'-bisphosphate + Acyl-carrier protein (R01625, EC 2.7.8.7). Catalysed by holo-[acyl-carrier protein] synthase: LWC08_04255.
- Pantetheine 4'-phosphate <=> Dephospho-CoA. Dephospho-CoA + H2O <=> Pantetheine 4'-phosphate + AMP (R03036, EC 3.6.1.9). Catalysed by nucleoside triphosphate diphosphatase: mazG (LWC08_12020).
- Propanoyl-CoA <=> Propanoyl phosphate. Propanoyl-CoA + Orthophosphate <=> Propanoyl phosphate + CoA (R00921, EC 2.3.1.8). Catalysed by phosphate acetyltransferase: pta.
- Fumarate <=> L-Aspartate. L-Aspartate <=> Fumarate + Ammonia (R00490, EC 4.3.1.1). Catalysed by aspartate ammonia-lyase: aspA (LWC08_10360), aspA (LWC08_14565).
- L-Glutamate <=> L-Glutamine. L-Glutamine + H2O <=> L-Glutamate + Ammonia (R00256, EC 3.5.1.2, 6.3.5.5). Catalysed by carbamoyl-phosphate synthase large subunit: carB; carbamoyl-phosphate synthase small subunit: carA; phosphoribosylformylglycinamidine synthase subunit PurQ / glutaminase: LWC08_04045.
- L-Glutamate <=> D-Glutamate (R00260, EC 5.1.1.3). Catalysed by glutamate racemase: murI (LWC08_03375).
- 2-Oxoglutarate <=> L-Glutamate. 2 L-Glutamate + NADP+ <=> L-Glutamine + 2-Oxoglutarate + NADPH + H+ (R00114, EC 1.4.1.13). Catalysed by glutamate synthase (NADPH) large chain: LWC08_04850; glutamate synthase (NADPH) small chain: LWC08_02680, gltA, LWC08_08600.
- L-Glutamate <=> (S)-1-Pyrroline-5-carboxylate. (S)-1-Pyrroline-5-carboxylate + NAD+ + 2 H2O <=> L-Glutamate + NADH + H+ (R00707, EC 1.2.1.88). Catalysed by RHH-type transcriptional regulator, proline utilization regulon repressor / proline dehydrogenase / delta 1-pyrroline-5-carboxylate dehydrogenase: LWC08_13730.
- 2-Oxoglutarate <=> L-Glutamate. L-Glutamate + NAD+ + H2O <=> 2-Oxoglutarate + Ammonia + NADH + H+ (R00243, EC 1.4.1.2). Catalysed by glutamate dehydrogenase: LWC08_00190.
- (4R)-4-Hydroxy-2-oxoglutarate <=> L-erythro-4-Hydroxyglutamate. L-erythro-4-Hydroxyglutamate + 2-Oxoglutarate <=> (4R)-4-Hydroxy-2-oxoglutarate + L-Glutamate (R05052, EC 2.6.1.1). Catalysed by aspartate aminotransferase: LWC08_11390; aspartate aminotransferase: LWC08_14725.
- L-erythro-4-Hydroxyglutamate <=> L-1-Pyrroline-3-hydroxy-5-carboxylate. L-1-Pyrroline-3-hydroxy-5-carboxylate + NAD+ + 2 H2O <=> L-erythro-4-Hydroxyglutamate + NADH + H+ (R04444, EC 1.2.1.88). Catalysed by RHH-type transcriptional regulator, proline utilization regulon repressor / proline dehydrogenase / delta 1-pyrroline-5-carboxylate dehydrogenase: LWC08_13730.
- L-erythro-4-Hydroxyglutamate <=> L-1-Pyrroline-3-hydroxy-5-carboxylate. L-1-Pyrroline-3-hydroxy-5-carboxylate + NADP+ + 2 H2O <=> L-erythro-4-Hydroxyglutamate + NADPH + H+ (R04445, EC 1.2.1.88). Catalysed by RHH-type transcriptional regulator, proline utilization regulon repressor / proline dehydrogenase / delta 1-pyrroline-5-carboxylate dehydrogenase: LWC08_13730.
- L-erythro-4-Hydroxyglutamate <=> L-4-Hydroxyglutamate semialdehyde. L-erythro-4-Hydroxyglutamate + NADH + H+ <=> L-4-Hydroxyglutamate semialdehyde + NAD+ + H2O (R05051, EC 1.2.1.88). Catalysed by RHH-type transcriptional regulator, proline utilization regulon repressor / proline dehydrogenase / delta 1-pyrroline-5-carboxylate dehydrogenase: LWC08_13730.
- Glyoxylate <=> Glycolate. Glycolate + Acceptor <=> Glyoxylate + Reduced acceptor (R00476, EC 1.1.99.14). Catalysed by glycolate dehydrogenase FAD-linked subunit: LWC08_14355, LWC08_14500; glycolate dehydrogenase iron-sulfur subunit: LWC08_14360.
- Glycine <=> L-2-Amino-3-oxobutanoic acid. Acetyl-CoA + Glycine <=> CoA + L-2-Amino-3-oxobutanoic acid (R00371, EC 2.3.1.29). Catalysed by glycine C-acetyltransferase: LWC08_06220.
- Glycine <=> L-Threonine. L-Threonine <=> Glycine + Acetaldehyde (R00751, EC 4.1.2.48). Catalysed by threonine aldolase: LWC08_12965.
- Ammonia <=> Hydroxylamine. Ammonia + NAD+ + H2O <=> Hydroxylamine + NADH + H+ (R00143, EC 1.7.99.1). Catalysed by hydroxylamine reductase: hcp (LWC08_08790).
- Acetate <=> Acetyl adenylate. ATP + Acetate <=> Diphosphate + Acetyl adenylate (R00316, EC 6.2.1.1). Catalysed by acetyl-CoA synthetase: acs, LWC08_13105.
- Acetyl adenylate <=> Acetyl-CoA. Acetyl adenylate + CoA <=> AMP + Acetyl-CoA (R00236, EC 6.2.1.1). Catalysed by acetyl-CoA synthetase: acs, LWC08_13105.
- (S)-Lactate <=> (R)-Lactate (R01450, EC 5.1.2.1). Catalysed by lactate racemase: larA (LWC08_01590).
- L-Cysteate <=> 3-Sulfopyruvate. L-Cysteate + 2-Oxoglutarate <=> 3-Sulfopyruvate + L-Glutamate (R02433, EC 2.6.1.1). Catalysed by aspartate aminotransferase: LWC08_11390; aspartate aminotransferase: LWC08_14725.
- D-Alanine <=> D-Alanyl-D-alanine. ATP + 2 D-Alanine <=> ADP + Orthophosphate + D-Alanyl-D-alanine (R01150, EC 6.3.2.4). Catalysed by D-alanine-D-alanine ligase: LWC08_05945.
- D-Cysteine <=> Pyruvate. D-Cysteine + H2O <=> Hydrogen sulfide + Ammonia + Pyruvate (R01874, EC 4.4.1.15). Catalysed by D-cysteine desulfhydrase: LWC08_01925, LWC08_09590.
- 3-Sulfinylpyruvate <=> 3-Sulfino-L-alanine. 3-Sulfino-L-alanine + 2-Oxoglutarate <=> 3-Sulfinylpyruvate + L-Glutamate (R02619, EC 2.6.1.1). Catalysed by aspartate aminotransferase: LWC08_11390; aspartate aminotransferase: LWC08_14725.
- L-Cysteine + [Enzyme]-cysteine <=> [Enzyme]-S-sulfanylcysteine. [Enzyme]-cysteine + L-Cysteine <=> [Enzyme]-S-sulfanylcysteine + L-Alanine (R07460, EC 2.8.1.7). Catalysed by cysteine desulfurase: nifS (LWC08_10050).
- 2-Hydroxyethanesulfonate <=> Acetaldehyde. 2-Hydroxyethanesulfonate <=> Acetaldehyde + Sulfite (R12763, EC 4.4.1.38). Catalysed by isethionate sulfite-lyase: LWC08_09755; isethionate sulfite-lyase activating enzyme: LWC08_09750.
- Mercaptopyruvate <=> L-Cysteine. L-Cysteine + 2-Oxoglutarate <=> Mercaptopyruvate + Glutamate (R00896, EC 2.6.1.1). Catalysed by aspartate aminotransferase: LWC08_11390; aspartate aminotransferase: LWC08_14725.
- Methylglyoxal <=> Hydroxyacetone. Methylglyoxal + NADPH + H+ <=> Hydroxyacetone + NADP+ (R02528, EC 1.1.1.-). Catalysed by NADP-dependent alcohol dehydrogenase: LWC08_03680, LWC08_08230.
- Phosphoenolpyruvate <=> Pyruvate. Nucleoside triphosphate + Pyruvate <=> NDP + Phosphoenolpyruvate (R02320, EC 2.7.1.40). Catalysed by pyruvate kinase: pyk.
- Oxaloacetate <=> L-Aspartate. L-Aspartate + H2O + Oxygen <=> Oxaloacetate + Ammonia + Hydrogen peroxide (R00357, EC 1.4.3.16). Catalysed by L-aspartate oxidase: nadB.
- N,N-Dimethylglycine <=> Betaine. Betaine + Co(I) corrinoid protein <=> N,N-Dimethylglycine + Methyl-Co(III) corrinoid protein (R12787, EC 2.1.1.376). Catalysed by glycine betaine---corrinoid protein Co-methyltransferase: LWC08_01290.
- Glyoxylate <=> Glycolate. Glycolate + NAD+ <=> Glyoxylate + NADH + H+ (R00717, EC 1.1.1.29). Catalysed by glycerate dehydrogenase: LWC08_13090.
- 2-Oxoglutarate <=> Succinyl-CoA. 2-Oxoglutarate + CoA + NAD+ <=> Succinyl-CoA + CO2 + NADH + H+ (R08549, EC 1.2.1.105). Catalysed by dihydrolipoyl dehydrogenase: lpdA.
- D-Glutamate <=> D-Glutamine. D-Glutamine + H2O <=> D-Glutamate + Ammonia (R01579, EC 3.5.1.2). Catalysed by phosphoribosylformylglycinamidine synthase subunit PurQ / glutaminase: LWC08_04045.
- 5'-Methylthioadenosine <=> 5'-S-Methyl-5'-thioinosine. 5'-Methylthioadenosine + H2O <=> 5'-S-Methyl-5'-thioinosine + Ammonia (R09660, EC 3.5.4.31). Catalysed by 5-methylthioadenosine/S-adenosylhomocysteine deaminase: LWC08_04205, LWC08_04210.
- Succinate semialdehyde <=> 2,4-Dihydroxyhept-2-enedioate. Succinate semialdehyde + Pyruvate <=> 2,4-Dihydroxyhept-2-enedioate (R01647, EC 4.1.2.52). Catalysed by 4-hydroxy-2-oxoheptanedioate aldolase: LWC08_01565.
- 6-Deoxy-5-ketofructose 1-phosphate <=> 2-Amino-3,7-dideoxy-D-threo-hept-6-ulosonic acid. L-Aspartate 4-semialdehyde + 6-Deoxy-5-ketofructose 1-phosphate <=> 2-Amino-3,7-dideoxy-D-threo-hept-6-ulosonic acid + Hydroxypyruvaldehyde phosphate (R08568, EC 2.2.1.10). Catalysed by fructose-bisphosphate aldolase / 2-amino-3,7-dideoxy-D-threo-hept-6-ulosonate synthase: LWC08_08350, LWC08_10800.
- 2-Amino-3,7-dideoxy-D-threo-hept-6-ulosonic acid <=> 3-Dehydroquinate. 2-Amino-3,7-dideoxy-D-threo-hept-6-ulosonic acid + H2O + NAD+ <=> 3-Dehydroquinate + Ammonia + NADH + H+ (R08569, EC 1.4.1.24). Catalysed by 3-dehydroquinate synthase II: LWC08_10795.
- GTP <=> GMP. GTP + H2O <=> GMP + Diphosphate (R00426, EC 3.6.1.9). Catalysed by nucleoside triphosphate diphosphatase: mazG.
- GTP <=> Guanosine 3'-diphosphate 5'-triphosphate. ATP + GTP <=> AMP + Guanosine 3'-diphosphate 5'-triphosphate (R00429, EC 2.7.6.5). Catalysed by GTP diphosphokinase / guanosine-3',5'-bis(diphosphate) 3'-diphosphatase: LWC08_06165.
- Guanosine 3',5'-bis(diphosphate) <=> GDP. Guanosine 3',5'-bis(diphosphate) + H2O <=> GDP + Diphosphate (R00336, EC 3.1.7.2). Catalysed by GTP diphosphokinase / guanosine-3',5'-bis(diphosphate) 3'-diphosphatase: LWC08_06165.
- GDP <=> GTP. GTP + Pyruvate <=> GDP + Phosphoenolpyruvate (R00430, EC 2.7.1.40). Catalysed by pyruvate kinase: pyk.
- GTP <=> 3',5'-Cyclic GMP. GTP <=> 3',5'-Cyclic GMP + Diphosphate (R00434, EC 4.6.1.1). Catalysed by adenylate cyclase, class 2: LWC08_03175.
- Guanine <=> GMP. GMP + Diphosphate <=> Guanine + 5-Phospho-alpha-D-ribose 1-diphosphate (R01229, EC 2.4.2.22, 2.4.2.8). Catalysed by hypoxanthine phosphoribosyltransferase: hpt (LWC08_05390); xanthine phosphoribosyltransferase: gpt (LWC08_00270).
- Xanthine <=> Xanthosine 5'-phosphate. Xanthosine 5'-phosphate + Diphosphate <=> Xanthine + 5-Phospho-alpha-D-ribose 1-diphosphate (R02142, EC 2.4.2.22, 2.4.2.8). Catalysed by hypoxanthine phosphoribosyltransferase: hpt; xanthine phosphoribosyltransferase: gpt.
- Xanthosine 5'-phosphate <=> Xanthosine. Xanthosine 5'-phosphate + H2O <=> Xanthosine + Orthophosphate (R02719, EC 3.1.3.5). Catalysed by 5'/3'-nucleotidase: surE.
- Xanthosine <=> Xanthine. Xanthosine + Orthophosphate <=> Xanthine + alpha-D-Ribose 1-phosphate (R02297, EC 2.4.2.1). Catalysed by purine-nucleoside phosphorylase: LWC08_06395.
- dGTP <=> dGMP. dGTP + H2O <=> dGMP + Diphosphate (R01855, EC 3.6.1.-). Catalysed by XTP/dITP diphosphohydrolase: LWC08_10395.
- Deoxyguanosine <=> dGMP. dGMP + H2O <=> Deoxyguanosine + Orthophosphate (R01968, EC 3.1.3.5). Catalysed by 5'/3'-nucleotidase: surE.
- Deoxyguanosine <=> Guanine. Deoxyguanosine + Orthophosphate <=> Guanine + 2-Deoxy-D-ribose 1-phosphate (R01969, EC 2.4.2.1). Catalysed by purine-nucleoside phosphorylase: LWC08_06395.
- GTP <=> dGTP. GTP + Formate <=> dGTP + CO2 + H2O (R11633, EC 1.1.98.6). Catalysed by ribonucleoside-triphosphate reductase (formate): LWC08_06340, LWC08_08770.
- Folinic acid <=> 5,10-Methenyltetrahydrofolate. ATP + Folinic acid + H+ <=> ADP + Orthophosphate + 5,10-Methenyltetrahydrofolate (R02301, EC 6.3.3.2). Catalysed by 5-formyltetrahydrofolate cyclo-ligase: LWC08_07270.
- Tetrahydrofolate <=> 10-Formyltetrahydrofolate. L-Methionyl-tRNA + 10-Formyltetrahydrofolate <=> Tetrahydrofolate + N-Formylmethionyl-tRNA (R03940, EC 2.1.2.9). Catalysed by methionyl-tRNA formyltransferase: fmt (LWC08_12245).
- Tetrahydrofolate <=> 5,10-Methenyltetrahydrofolate. 5'-Phosphoribosylglycinamide + 5,10-Methenyltetrahydrofolate + H2O <=> 5'-Phosphoribosyl-N-formylglycinamide + Tetrahydrofolate (R04326, EC 2.1.2.2). Catalysed by phosphoribosylglycinamide formyltransferase 1: purN.
- Hydrogen sulfide <=> Thiosulfate. Thiosulfate + Menaquinol <=> Sulfite + Hydrogen sulfide + Menaquinone (R10149, EC 1.8.5.5). Catalysed by thiosulfate reductase / polysulfide reductase chain A: LWC08_08725.
- Adenylyl sulfate <=> P1,P4-Bis(5'-adenosyl)tetraphosphate. Adenylyl sulfate + ATP <=> Sulfate + P1,P4-Bis(5'-adenosyl)tetraphosphate (R01618, EC 2.7.7.53). Catalysed by ATP adenylyltransferase: LWC08_04795.
- AMP <=> Adenosine. ATP + Adenosine <=> ADP + AMP (R00185, EC 2.7.1.20). Catalysed by adenosine kinase: LWC08_00705.
- Adenosine <=> Adenine. Adenosine + Orthophosphate <=> Adenine + alpha-D-Ribose 1-phosphate (R01561, EC 2.4.2.1). Catalysed by purine-nucleoside phosphorylase: LWC08_06395; purine-nucleoside/S-methyl-5'-thioadenosine phosphorylase / adenosine deaminase: LWC08_07275.
- P1,P4-Bis(5'-adenosyl)tetraphosphate <=> ADP. ADP + ATP <=> Orthophosphate + P1,P4-Bis(5'-adenosyl)tetraphosphate (R00126, EC 2.7.7.53). Catalysed by ATP adenylyltransferase: LWC08_04795.
- ATP <=> AMP. ATP + H2O <=> AMP + Diphosphate (R00087, EC 3.6.1.9). Catalysed by nucleoside triphosphate diphosphatase: mazG.
- ATP <=> 3',5'-Cyclic AMP. ATP <=> 3',5'-Cyclic AMP + Diphosphate (R00089, EC 4.6.1.1). Catalysed by adenylate cyclase, class 2: LWC08_03175.
- dATP <=> dADP. dATP + Pyruvate <=> dADP + Phosphoenolpyruvate (R01138, EC 2.7.1.40). Catalysed by pyruvate kinase: pyk.
- dADP <=> dAMP. ATP + dAMP <=> ADP + dADP (R01547, EC 2.7.4.3). Catalysed by adenylate kinase: LWC08_04345.
- dAMP <=> Deoxyadenosine. dAMP + H2O <=> Deoxyadenosine + Orthophosphate (R02088, EC 3.1.3.5). Catalysed by 5'/3'-nucleotidase: surE.
- Deoxyadenosine <=> Adenine. Deoxyadenosine + Orthophosphate <=> Adenine + 2-Deoxy-D-ribose 1-phosphate (R02557, EC 2.4.2.1). Catalysed by purine-nucleoside phosphorylase: LWC08_06395.
- ATP <=> dATP. ATP + Formate <=> dATP + CO2 + H2O (R11634, EC 1.1.98.6). Catalysed by ribonucleoside-triphosphate reductase (formate): LWC08_06340, LWC08_08770.
- Hypoxanthine <=> Deoxyinosine. Deoxyinosine + Orthophosphate <=> Hypoxanthine + 2-Deoxy-D-ribose 1-phosphate (R02748, EC 2.4.2.1). Catalysed by purine-nucleoside phosphorylase: LWC08_06395.
- IMP <=> Hypoxanthine. IMP + Diphosphate <=> Hypoxanthine + 5-Phospho-alpha-D-ribose 1-diphosphate (R01132, EC 2.4.2.8). Catalysed by hypoxanthine phosphoribosyltransferase: hpt.
- Dimethylallyl diphosphate <=> tRNA containing 6-isopentenyladenosine. Dimethylallyl diphosphate + tRNA adenine <=> Diphosphate + tRNA containing 6-isopentenyladenosine (R01122, EC 2.5.1.75). Catalysed by tRNA dimethylallyltransferase: miaA (LWC08_03300).
- D-Fructose 1-phosphate <=> Glycerone phosphate. D-Fructose 1-phosphate <=> Glycerone phosphate + D-Glyceraldehyde (R02568, EC 4.1.2.13). Catalysed by fructose-bisphosphate aldolase, class II: fba; fructose-bisphosphate aldolase, class I: LWC08_11755; fructose-bisphosphate aldolase / 2-amino-3,7-dideoxy-D-threo-hept-6-ulosonate synthase: LWC08_08350, LWC08_10800.
- D-Mannose <=> D-Mannose 6-phosphate. Protein N(pi)-phospho-L-histidine + D-Mannose <=> Protein histidine + D-Mannose 6-phosphate (R02630, EC 2.7.1.191). Catalysed by mannose PTS system EIIA component: LWC08_04100; mannose PTS system EIIC component: LWC08_04110; mannose PTS system EIID component: LWC08_14480.
- beta-D-Glucose <=> beta-D-Glucose 6-phosphate. ATP + beta-D-Glucose <=> ADP + beta-D-Glucose 6-phosphate (R01600, EC 2.7.1.2). Catalysed by glucokinase: LWC08_00510.
- CTP <=> CMP. CTP + H2O <=> CMP + Diphosphate (R00515, EC 3.6.1.9, 3.6.1.-). Catalysed by nucleoside triphosphate diphosphatase: mazG; nucleoside triphosphate pyrophosphatase: LWC08_00775.
- CMP <=> Cytidine. CMP + H2O <=> Cytidine + Orthophosphate (R00511, EC 3.1.3.5). Catalysed by 5'/3'-nucleotidase: surE.
- CDP <=> CMP. ATP + CMP <=> ADP + CDP (R00512, EC 2.7.4.25). Catalysed by CMP/dCMP kinase: cmk (LWC08_10820).
- dUDP <=> dUMP. ATP + dUMP <=> ADP + dUDP (R02098, EC 2.7.4.9). Catalysed by dTMP kinase: tmk.
- dUMP <=> dCMP. dCMP + H2O <=> dUMP + Ammonia (R01663, EC 3.5.4.12). Catalysed by dCMP deaminase: LWC08_13250.
- dUTP <=> UTP. UTP + Formate <=> dUTP + CO2 + H2O (R11635, EC 1.1.98.6). Catalysed by ribonucleoside-triphosphate reductase (formate): LWC08_06340, LWC08_08770.
- CTP <=> dCTP. CTP + Formate <=> dCTP + CO2 + H2O (R11636, EC 1.1.98.6). Catalysed by ribonucleoside-triphosphate reductase (formate): LWC08_06340, LWC08_08770.
- L-Serine <=> Dehydroalanine. L-Serine <=> Dehydroalanine + H2O (R00590, EC 4.3.1.17). Catalysed by L-serine dehydratase: LWC08_01415, LWC08_09935.
- L-Serine <=> 5,10-Methylenetetrahydromethanopterin. L-Serine + 5,6,7,8-Tetrahydromethanopterin <=> 5,10-Methylenetetrahydromethanopterin + Glycine + H2O (R09099, EC 2.1.2.1). Catalysed by glycine hydroxymethyltransferase: LWC08_13255, LWC08_13405.

The pathway described above: Metabolic pathways - Desulfobaculum bizertense
KEGG pathway pbiz01100
